Cardiolipin Biosynthesis CL(a-13:0/a-13:0/a-17:0/i-16:0)[rac] (SMP0356221)

Organism: Homo sapiens
Category: Metabolite Pathway / Metabolic

Summary:
Cardiolipin (CL) is an important component of the inner mitochondrial membrane where it constitutes about 20% of the total lipid composition. It is essential for the optimal function of numerous enzymes that are involved in mitochondrial energy metabolism (Wikipedia). Cardiolipin biosynthesis occurs mainly in the mitochondria, but there also exists an alternative synthesis route for CDP-diacylglycerol that takes place in the endoplasmic reticulum. This second route may supplement this pathway. All membrane-localized enzymes are coloured dark green in the image. First, dihydroxyacetone phosphate (or glycerone phosphate) from glycolysis is used by the cytosolic enzyme glycerol-3-phosphate dehydrogenase [NAD(+)] to synthesize sn-glycerol 3-phosphate. Second, the mitochondrial outer membrane enzyme glycerol-3-phosphate acyltransferase esterifies an acyl-group to the sn-1 position of sn-glycerol 3-phosphate to form 1-acyl-sn-glycerol 3-phosphate (lysophosphatidic acid or LPA). Third, the enzyme 1-acyl-sn-glycerol-3-phosphate acyltransferase converts LPA into phosphatidic acid (PA or 1,2-diacyl-sn-glycerol 3-phosphate) by esterifying an acyl-group to the sn-2 position of the glycerol backbone. PA is then transferred to the inner mitochondrial membrane to continue cardiolipin synthesis. Fourth, magnesium-dependent phosphatidate cytidylyltransferase catalyzes the conversion of PA into CDP-diacylglycerol. Fifth, CDP-diacylglycerol--glycerol-3-phosphate 3-phosphatidyltransferase synthesizes phosphatidylglycerophosphate (PGP). Sixth, phosphatidylglycerophosphatase and protein-tyrosine phosphatase dephosphorylates PGP to form phosphatidylglycerol (PG). Last, cardiolipin synthase catalyzes the synthesis of cardiolipin by transferring a phosphatidyl group from a second CDP-diacylglycerol to PG. It requires a divalent metal cation cofactor.

Reactions among these elements:
1. Dihydroxyacetone phosphate + NADH => Glycerol 3-phosphate + NAD; catalyst: Glycerol-3-phosphate dehydrogenase [NAD(+)], cytoplasmic (GPD1)
2. Anteisotridecanoyl-CoA + Glycerol 3-phosphate => Coenzyme A + LysoPA(a-13:0/0:0); catalyst: Glycerol-3-phosphate acyltransferase (GPAM)
3. LysoPA(a-13:0/0:0) + Anteisotridecanoyl-CoA => PA(a-13:0/a-13:0) + Coenzyme A; catalyst: 1-Acyl-sn-glycerol-3-phosphate acyltransferase epsilon (AGPAT5)
4. Cytidine triphosphate + PA(a-13:0/a-13:0) => Pyrophosphate + CDP-DG(a-13:0/a-13:0); catalyst: Phosphatidate cytidylyltransferase 2 (CDS2)
5. CDP-DG(a-13:0/a-13:0) + Glycerol 3-phosphate => PGP(a-13:0/a-13:0) + Cytidine monophosphate; catalyst: CDP-diacylglycerol--glycerol-3-phosphate 3-phosphatidyltransferase, mitochondrial (PGS1)

Proteins:
Glycerol-3-phosphate dehydrogenase [NAD(+)], cytoplasmic (GPD1, P21695); 1-Acyl-sn-glycerol-3-phosphate acyltransferase epsilon (AGPAT5, Q9NUQ2); Phosphatidate cytidylyltransferase 2 (CDS2, O95674); CDP-diacylglycerol--glycerol-3-phosphate 3-phosphatidyltransferase, mitochondrial (PGS1, Q32NB8); Phosphatidylglycerophosphatase and protein-tyrosine phosphatase 1 (PTPMT1, Q8WUK0); Cardiolipin synthase (CRLS1, Q9UJA2); Glycerol-3-phosphate acyltransferase

Genes in the diagram:
GPAM

Metabolites:
Anteisotridecanoyl-CoA; CDP-DG(a-13:0/a-13:0); CDP-DG(a-17:0/i-16:0); Coenzyme A; Cytidine monophosphate; Cytidine triphosphate; Dihydroxyacetone phosphate; Glycerol 3-phosphate; Hydrogen Ion; LysoPA(a-13:0/0:0); NAD; NADH; PA(a-13:0/a-13:0); PG(16:0/16:0); PGP(a-13:0/a-13:0); Phosphate; Pyrophosphate; Water

References:
PMID 16678169, PMID 21173190, PMID 22409430, PMID 18238778, PMID 16460752, PMID 24549054, PMID 7772607, PMID 14702039, PMID 17974005